Triacylglycerol metabolism TG(12:0/16:0/16:0) (PW007652)

Organism: Saccharomyces cerevisiae S288C
Source: YMDB

Reactions of these enzymes among the pathway's metabolites
1. TG(12:0/16:0/16:0) + Water => Hydrogen Ion + Palmitic acid + DG(12:0/16:0/0:0); enzyme: Sterol esterase TGL1 (TGL1), Lipase 2 (TGL2), Lipase 3 (TGL3), Lipase 5 (TGL5), Lipase 4 (TGL4)
2. DG(12:0/16:0/0:0) + Cytidine triphosphate => PA(12:0/16:0) + Hydrogen Ion + CDP; enzyme: CTP-dependent diacylglycerol kinase 1 (DGK1)
3. PA(12:0/16:0) + Water => DG(12:0/16:0/0:0) + Phosphate; enzyme: Phosphatidic acid phosphohydrolase 1 (PAH1)
4. DG(12:0/16:0/0:0) + water => hydron + Palmitic acid + MG(16:0/0:0/0:0); enzyme: Lipase 3 (TGL3)
5. MG(16:0/0:0/0:0) + water => Palmitic acid + hydron + Glycerol; enzyme: Monoglyceride lipase (YJU3)

Proteins
Diacylglycerol O-acyltransferase 1 (DGA1, YOR245C, Q08650); Probable 1-acyl-sn-glycerol-3-phosphate acyltransferase (SLC1, YDL052C, P33333); Glycerol-3-phosphate O-acyltransferase 1 (GPT1, YBL011W, P32784); Glycerol-3-phosphate O-acyltransferase 2 (GPT2, YKR067W, P36148); Lysophospholipid acyltransferase (ALE1, YOR175C, Q08548); CTP-dependent diacylglycerol kinase 1 (DGK1, YOR311C, Q12382); Sterol esterase TGL1 (TGL1, YKL140W, P34163); Lipase 2 (TGL2, YDR058C, P54857); Lipase 3 (TGL3, YMR313C, P40308); Lipase 5 (TGL5, YOR081C, Q12043); Lipase 4 (TGL4, YKR089C, P36165); Monoglyceride lipase (YJU3, YKL094W, P28321); Phosphatidic acid phosphohydrolase 1 (PAH1, YMR165C, P32567); Lysophosphatidic acid:oleoyl-CoA acyltransferase 1 (LOA1, YPR139C, Q06508)

Metabolites
Coenzyme A; CDP; Palmitic acid; Glycerol 3-phosphate; Cytidine triphosphate; Glycerol; cerotic acid; hydron; water; phosphate; DG(12:0/16:0/0:0); PA(12:0/16:0); PA(16:0/16:1(9Z)); TG(12:0/16:0/16:0); LPA(12:0/0:0); MG(16:0/0:0/0:0)